UDP-N-acetylmuramoyl-pentapeptide biosynthesis I (meso-diaminopimelate containing) in an organism or community that the file does not name
Subsystem of Caccovivens_sp944383685_corn_gapFilled_adapted (ParkinsonLab/Chicken_microbiome), a genome-scale metabolic model of an organism or community that the file does not name. It holds 5 reactions and 5 genes.

reaction | equation | compartment | EC | gene rule | PMID
Phosphoenolpyruvate:UDP-N-acetyl-D-glucosamine 1-carboxyvinyl-transferase | Phosphoenolpyruvate + UDP-N-acetylglucosamine -> Phosphate + UDP-N-acetylglucosamine enolpyruvate | cytosol | 2.5.1.7 | k141_94_286_1524 | -
D-AlanineD-Alanine ligase (ADP-forming) | ATP + 2 D-Alanine -> ADP + Phosphate + H+ + Ala-Ala | cytosol | 6.3.2.4 | k141_115_10718_11761 | -
UDP-N-acetylmuramate:L-alanine ligase (ADP-forming) | ATP + L-Alanine + UDP-MurNAc -> ADP + Phosphate + H+ + UDP-N-acetylmuramoyl-L-alanine | cytosol | 6.3.2.8 | k141_115_7040_8284 | -
UDP-N-acetylmuramoyl-L-alanine:D-glutamate ligase(ADP-forming) | ATP + D-Glutamate + UDP-N-acetylmuramoyl-L-alanine -> ADP + Phosphate + H+ + UDP-N-acetylmuramoyl-L-alanyl-D-glutamate | cytosol | 6.3.2.9 | k141_115_15410_16669 | -
UDP-N-acetylmuramoyl-L-alanyl-D-glutamate:(L)-meso-2,6-diaminoheptanedioate gamma-ligase (ADP-forming) | ATP + UDP-N-acetylmuramoyl-L-alanyl-D-glutamate + meso-2,6-Diaminopimelate -> ADP + Phosphate + H+ + UDP-N-acetylmuramoyl-L-alanyl-D-gamma-glutamyl-meso-2-6-diaminopimelate | cytosol | 6.3.2.13 | k141_115_13031_14404 | -

Genes: k141_94_286_1524, k141_115_10718_11761, k141_115_15410_16669, k141_115_13031_14404, k141_115_7040_8284